One subsystem of bin_010 (David-Lee86/min-com-choc), a genome-scale metabolic model of an organism or community that the file does not name: 5 reactions and 6 genes.

1. dTTP:alpha-D-glucose-1-phosphate thymidylyltransferase
   dTTP + α-D-glucopyranose 1-phosphate + H+ -> dTDP-α-D-glucose + diphosphate  (cytosol)
   Genes: (bin_010_contig20_148609_149244_-) or (bin_010_contig20_148364_148606_-)

2. dTDPglucose 4,6-hydro-lyase
   dTDP-α-D-glucose -> H2O + dTDP-4-dehydro-6-deoxy-α-D-glucopyranose  (cytosol)
   Genes: (bin_010_contig20_149698_150294_-) or (bin_010_contig20_149150_149689_-)

3. dTDP-4-dehydro-6-deoxy-D-glucose 3,5-epimerase
   dTDP-4-dehydro-6-deoxy-α-D-glucopyranose -> dTDP-4-dehydro-β-L-rhamnose  (cytosol)
   Genes: bin_010_contig20_147809_147997_-

4. dTDP-6-deoxy-L-mannose:NADP+ 4-oxidoreductase
   dTDP-4-dehydro-β-L-rhamnose + NADPH + H+ -> dTDP-β-L-rhamnose + NADP+  (cytosol)
   Genes: bin_010_contig20_152108_152824_-

5. alpha-D-Glucose 1-phosphate 1,6-phosphomutase
   α-D-glucopyranose 1-phosphate <-> D-glucopyranose 6-phosphate  (cytosol)

Genes: bin_010_contig20_152108_152824_-, bin_010_contig20_149698_150294_-, bin_010_contig20_149150_149689_-, bin_010_contig20_148609_149244_-, bin_010_contig20_148364_148606_-, bin_010_contig20_147809_147997_-

Subsystem: dTDP-L-rhamnose biosynthesis